A KEGG organism pathway
Organism: Staphylococcus aureus subsp. aureus Mu3 (MRSA/hetero-VISA) (Prokaryotes > Bacteria > Bacilli > Staphylococcus)
Genes are placed on KEGG's reference pathway by orthology. The organism may not use every step.

Reaction sequence 1 (genes listed for only part of it):
(1) GTP => Formamidopyrimidine nucleoside triphosphate. GTP + H2O <=> Formamidopyrimidine nucleoside triphosphate (R00428, EC 3.5.4.16). Catalysed by GTP cyclohydrolase IB: SAHV_0564.
(2) Formamidopyrimidine nucleoside triphosphate => 2,5-Diaminopyrimidine nucleoside triphosphate. Formamidopyrimidine nucleoside triphosphate + H2O <=> 2,5-Diaminopyrimidine nucleoside triphosphate + Formate (R05046, EC 3.5.4.16). Catalysed by GTP cyclohydrolase IB: SAHV_0564.
(3) 2,5-Diaminopyrimidine nucleoside triphosphate <=> 2,5-Diamino-6-(5'-triphosphoryl-3',4'-trihydroxy-2'-oxopentyl)-amino-4-oxopyrimidine (R05048, EC 3.5.4.16). Catalysed by GTP cyclohydrolase IB: SAHV_0564.
(4) 2,5-Diamino-6-(5'-triphosphoryl-3',4'-trihydroxy-2'-oxopentyl)-amino-4-oxopyrimidine => 7,8-Dihydroneopterin 3'-triphosphate. 7,8-Dihydroneopterin 3'-triphosphate + H2O <=> 2,5-Diamino-6-(5'-triphosphoryl-3',4'-trihydroxy-2'-oxopentyl)-amino-4-oxopyrimidine (R04639, EC 3.5.4.16). Catalysed by GTP cyclohydrolase IB: SAHV_0564.
(5) 7,8-Dihydroneopterin 3'-triphosphate => Dihydroneopterin phosphate. Reaction R04638. No gene is listed for this step.
(6) Dihydroneopterin phosphate => 7,8-Dihydroneopterin. Reaction R04621. No gene is listed for this step.
* Alternative to steps 5-6: 7,8-Dihydroneopterin 3'-triphosphate => 7,8-Dihydroneopterin. 7,8-Dihydroneopterin 3'-triphosphate + 3 H2O <=> 7,8-Dihydroneopterin + 3 Orthophosphate (R04620, EC 3.1.3.1). Catalysed by alkaline phosphatase: phoB (SAHV_2611).
(7) 7,8-Dihydroneopterin => 6-(Hydroxymethyl)-7,8-dihydropterin. 7,8-Dihydroneopterin <=> Glycolaldehyde + 6-(Hydroxymethyl)-7,8-dihydropterin (R03504, EC 4.1.2.25). Catalysed by 7,8-dihydroneopterin aldolase/epimerase/oxygenase: folB (SAHV_0512).
(8) 6-(Hydroxymethyl)-7,8-dihydropterin => 6-Hydroxymethyl-7,8-dihydropterin diphosphate. ATP + 6-(Hydroxymethyl)-7,8-dihydropterin <=> AMP + 6-Hydroxymethyl-7,8-dihydropterin diphosphate (R03503, EC 2.7.6.3). Catalysed by 2-amino-4-hydroxy-6-hydroxymethyldihydropteridine diphosphokinase: folK (SAHV_0513).
(9) From the product of step 7: 6-(Hydroxymethyl)-7,8-dihydropterin => Dihydropteroate. 6-(Hydroxymethyl)-7,8-dihydropterin + 4-Aminobenzoate <=> Dihydropteroate + H2O (R03066, EC 2.5.1.15). Catalysed by dihydropteroate synthase: folP (SAHV_0511).
(10) From the product of step 8: 6-Hydroxymethyl-7,8-dihydropterin diphosphate => Dihydropteroate. 6-Hydroxymethyl-7,8-dihydropterin diphosphate + 4-Aminobenzoate <=> Diphosphate + Dihydropteroate (R03067, EC 2.5.1.15). Catalysed by dihydropteroate synthase: folP.
(11) Dihydropteroate => Dihydrofolate. ATP + Dihydropteroate + L-Glutamate <=> ADP + Orthophosphate + Dihydrofolate (R02237, EC 6.3.2.12, 6.3.2.17). Catalysed by dihydrofolate synthase / folylpolyglutamate synthase: folC (SAHV_1649).
(12) Dihydrofolate <=> Tetrahydrofolate. Tetrahydrofolate + NAD+ <=> Dihydrofolate + NADH + H+ (R00936, EC 1.5.1.3). Catalysed by dihydrofolate reductase: dfrA (SAHV_1414). Alternatively: Tetrahydrofolate + NADP+ <=> Dihydrofolate + NADPH + H+ (R00939, EC 1.5.1.3). Catalysed by dihydrofolate reductase: dfrA.

Reaction sequence 2:
(1) GTP => Formamidopyrimidine nucleoside triphosphate. Reaction R00428 (SAHV_0564), as in step 1 of reaction sequence 1.
(2) Formamidopyrimidine nucleoside triphosphate => 2,5-Diaminopyrimidine nucleoside triphosphate. Reaction R05046 (SAHV_0564), as in step 2 of reaction sequence 1.
(3) 2,5-Diaminopyrimidine nucleoside triphosphate => 2,5-Diamino-6-(5'-triphosphoryl-3',4'-trihydroxy-2'-oxopentyl)-amino-4-oxopyrimidine. Reaction R05048 (SAHV_0564), as in step 3 of reaction sequence 1.
(4) 2,5-Diamino-6-(5'-triphosphoryl-3',4'-trihydroxy-2'-oxopentyl)-amino-4-oxopyrimidine => 7,8-Dihydroneopterin 3'-triphosphate. Reaction R04639 (SAHV_0564), as in step 4 of reaction sequence 1.
(5) 7,8-Dihydroneopterin 3'-triphosphate => 6-Carboxy-5,6,7,8-tetrahydropterin. 7,8-Dihydroneopterin 3'-triphosphate + H2O <=> 6-Carboxy-5,6,7,8-tetrahydropterin + Acetaldehyde + Triphosphate (R09959, EC 4.1.2.50). Catalysed by 6-pyruvoyltetrahydropterin/6-carboxytetrahydropterin synthase: SAHV_0708.
(6) 6-Carboxy-5,6,7,8-tetrahydropterin => 7-Carboxy-7-carbaguanine. 6-Carboxy-5,6,7,8-tetrahydropterin <=> 7-Carboxy-7-carbaguanine + Ammonia (R10002, EC 4.3.99.3). Catalysed by 7-carboxy-7-deazaguanine synthase: SAHV_0707.
(7) 7-Carboxy-7-carbaguanine => 7-Cyano-7-carbaguanine. 2 ATP + Ammonia + 7-Carboxy-7-carbaguanine <=> 2 AMP + 2 Diphosphate + 7-Cyano-7-carbaguanine (R09978, EC 6.3.4.20). Catalysed by 7-cyano-7-deazaguanine synthase: SAHV_0709.
(8) 7-Cyano-7-carbaguanine => 7-Aminomethyl-7-carbaguanine. 7-Aminomethyl-7-carbaguanine + 2 NADP+ <=> 7-Cyano-7-carbaguanine + 2 NADPH + 2 H+ (R07605, EC 1.7.1.13). Catalysed by 7-cyano-7-deazaguanine reductase: SAHV_0725.

Reaction sequence 3:
(1) GTP => (8S)-3',8-Cyclo-7,8-dihydroguanosine 5'-triphosphate. GTP + S-Adenosyl-L-methionine + Reduced acceptor <=> (8S)-3',8-Cyclo-7,8-dihydroguanosine 5'-triphosphate + 5'-Deoxyadenosine + L-Methionine + Acceptor (R09394, EC 4.1.99.22). Catalysed by GTP 3',8-cyclase: moaA (SAHV_2252).
(2) (8S)-3',8-Cyclo-7,8-dihydroguanosine 5'-triphosphate => Precursor Z. (8S)-3',8-Cyclo-7,8-dihydroguanosine 5'-triphosphate + H2O <=> Precursor Z + Diphosphate (R11372, EC 4.6.1.17). Catalysed by cyclic pyranopterin monophosphate synthase: moaC (SAHV_2258).
(3) Precursor Z => Molybdopterin. Precursor Z + 2 Thiocarboxy-[sulfur-carrier protein] <=> Molybdopterin + 2 Sulfur-carrier protein (R09395, EC 2.8.1.12). Catalysed by molybdopterin synthase catalytic subunit: moaE (SAHV_2255).
(4) Molybdopterin => Adenylated molybdopterin. ATP + Molybdopterin <=> Diphosphate + Adenylated molybdopterin (R09726, EC 2.7.7.75). Catalysed by molybdopterin adenylyltransferase: moaB (SAHV_2259).
(5) Adenylated molybdopterin => Molybdoenzyme molybdenum cofactor. Adenylated molybdopterin + Molybdate <=> Molybdoenzyme molybdenum cofactor + AMP + H2O (R09735, EC 2.10.1.1). Catalysed by molybdopterin molybdotransferase: moeA (SAHV_2257).

Further reactions:
* GTP => 2,5-Diamino-6-(5-phospho-D-ribosylamino)pyrimidin-4(3H)-one. GTP + 4 H2O <=> Formate + 2,5-Diamino-6-(5-phospho-D-ribosylamino)pyrimidin-4(3H)-one + 2 Orthophosphate (R00425, EC 3.5.4.25). Catalysed by 3,4-dihydroxy 2-butanone 4-phosphate synthase / GTP cyclohydrolase II: ribA (SAHV_1754).
* 7,8-Dihydroneopterin 3'-triphosphate => 6-Pyruvoyltetrahydropterin. 7,8-Dihydroneopterin 3'-triphosphate <=> 6-Pyruvoyltetrahydropterin + Triphosphate (R04286, EC 4.2.3.12). Catalysed by 6-pyruvoyltetrahydropterin/6-carboxytetrahydropterin synthase: SAHV_0708.
* 7,8-Dihydroneopterin => 7,8-Dihydroxanthopterin. 7,8-Dihydroneopterin + Oxygen <=> 7,8-Dihydroxanthopterin + Formate + Glycolaldehyde (R11037, EC 1.13.11.81). Catalysed by 7,8-dihydroneopterin aldolase/epimerase/oxygenase: folB.
* 7,8-Dihydroneopterin <=> 7,8-Dihydromonapterin (R11073, EC 5.1.99.8). Catalysed by 7,8-dihydroneopterin aldolase/epimerase/oxygenase: folB.
* Dihydrofolate <=> Folate. Dihydrofolate + NAD+ <=> Folate + NADH + H+ (R02235, EC 1.5.1.3). Catalysed by dihydrofolate reductase: dfrA.
* Folate => Tetrahydrofolate. Tetrahydrofolate + 2 NAD+ <=> Folate + 2 NADH + 2 H+ (R00937, EC 1.5.1.3). Catalysed by dihydrofolate reductase: dfrA.
* Tetrahydrofolate <=> THF-L-glutamate. ATP + Tetrahydrofolate + L-Glutamate <=> ADP + Orthophosphate + THF-L-glutamate (R00942, EC 6.3.2.17). Catalysed by dihydrofolate synthase / folylpolyglutamate synthase: folC.
* Folate => Tetrahydrofolate. Tetrahydrofolate + 2 NADP+ <=> Folate + 2 NADPH + 2 H+ (R00940, EC 1.5.1.3). Catalysed by dihydrofolate reductase: dfrA.
* Dihydrofolate <=> Folate. Dihydrofolate + NADP+ <=> Folate + NADPH + H+ (R02236, EC 1.5.1.3). Catalysed by dihydrofolate reductase: dfrA.
* 7,8-Dihydrobiopterin => Tetrahydrobiopterin. Tetrahydrobiopterin + NADP+ <=> 7,8-Dihydrobiopterin + NADPH + H+ (R11765, EC 1.5.1.3). Catalysed by dihydrofolate reductase: dfrA.
* Molybdoenzyme molybdenum cofactor => Guanylyl molybdenum cofactor. Molybdoenzyme molybdenum cofactor + GTP <=> Guanylyl molybdenum cofactor + Diphosphate (R11581, EC 2.7.7.77). Catalysed by molybdenum cofactor guanylyltransferase: mobA (SAHV_2253).
* Chorismate => 4-Amino-4-deoxychorismate. Chorismate + L-Glutamine <=> 4-Amino-4-deoxychorismate + L-Glutamate (R01716, EC 2.6.1.85). Catalysed by para-aminobenzoate synthetase component II: SAHV_0710; para-aminobenzoate synthetase component I: SAHV_0711.
* 4-Amino-4-deoxychorismate => 4-Aminobenzoate. 4-Amino-4-deoxychorismate <=> 4-Aminobenzoate + Pyruvate (R05553, EC 4.1.3.38). Catalysed by 4-amino-4-deoxychorismate lyase: SAHV_0712.
* THF-polyglutamate <=> THF-polyglutamate. ATP + THF-polyglutamate(n) + L-Glutamate <=> ADP + Orthophosphate + THF-polyglutamate(n+1) (R04241, EC 6.3.2.17). Catalysed by dihydrofolate synthase / folylpolyglutamate synthase: folC.

The pathway described above: Folate biosynthesis - Staphylococcus aureus subsp. aureus Mu3 (MRSA/hetero-VISA)
KEGG pathway saw00790
Class: Metabolism > Metabolism of cofactors and vitamins

Modules complete in this genome:
* Tetrahydrofolate biosynthesis, GTP => THF (M00126)
* Molybdenum cofactor biosynthesis, GTP => molybdenum cofactor (M00880)
* PreQ1 biosynthesis, GTP => 7-Aminomethyl-7-deazaguanine (M00988)
